Organism: Homo sapiens
Category: Metabolic

## Steps
1. NADH + Dihydroxyacetone phosphate + Hydrogen Ion => NAD + Glycerol 3-phosphate; enzyme: Glycerol-3-phosphate dehydrogenase [NAD(+)], cytoplasmic (GPD1)
2. Docosanoyl-CoA + Glycerol 3-phosphate => Coenzyme A + LPA(22:0/0:0); enzyme: Glycerol-3-phosphate acyltransferase 1, mitochondrial (GPAM)
3. Isodocosanoyl-CoA + LPA(22:0/0:0) => Coenzyme A + PA(22:0/i-22:0); enzyme: 1-acyl-sn-glycerol-3-phosphate acyltransferase alpha (AGPAT1)
4. Water + PA(22:0/i-22:0) => Phosphate + DG(22:0/i-22:0/0:0); enzyme: Phosphatidate phosphatase LPIN1 (LPIN1)
5. Heneicosanoyl-CoA + DG(22:0/i-22:0/0:0) => Coenzyme A + TG(22:0/i-22:0/21:0); enzyme: Diacylglycerol O-acyltransferase 1 (DGAT1)

## Linked pathways
Glycolysis via Dihydroxyacetone phosphate

## Proteins
Glycerol-3-phosphate acyltransferase 1, mitochondrial (GPAM, Q9HCL2); Glycerol-3-phosphate dehydrogenase [NAD(+)], cytoplasmic (GPD1, P21695); 1-acyl-sn-glycerol-3-phosphate acyltransferase alpha (AGPAT1, Q99943); Diacylglycerol O-acyltransferase 1 (DGAT1, O75907); Phosphatidate phosphatase LPIN1 (LPIN1, Q14693)

## Metabolites
Coenzyme A; DG(22:0/i-22:0/0:0); Dihydroxyacetone phosphate; Docosanoyl-CoA; Glycerol 3-phosphate; Heneicosanoyl-CoA; Hydrogen Ion; Isodocosanoyl-CoA; LPA(22:0/0:0); NAD; NADH; PA(22:0/i-22:0); Phosphate; TG(22:0/i-22:0/21:0); Water

## Summary
A triglyceride (TG, triacylglycerol, TAG, or triacylglyceride) is an ester derived from glycerol and three fatty acids. Triglycerides are the main constituents of body fat in humans and other animals, as well as vegetable fat. They are also present in the blood to enable the bidirectional transference of adipose fat and blood glucose from the liver, and are a major component of human skin oils. (Wikipedia) De novo biosynthesis of triglycerides is also known as the phosphatidic acid pathway, and it is mainly associated with the liver and adipose tissue. All membrane-localized enzymes are coloured dark green in the image. First, dihydroxyacetone phosphate (or glycerone phosphate) from glycolysis is used by the cytosolic enzyme glycerol-3-phosphate dehydrogenase [NAD(+)] to synthesize sn-glycerol 3-phosphate. Second, the mitochondrial outer membrane enzyme glycerol-3-phosphate acyltransferase esterifies an acyl-group to the sn-1 position of sn-glycerol 3-phosphate to form 1-acyl-sn-glycerol 3-phosphate (lysophosphatidic acid or LPA). The next three steps are localized to the endoplasmic reticulum membrane. The enzyme 1-acyl-sn-glycerol-3-phosphate acyltransferase converts LPA into phosphatidic acid (1,2-diacyl-sn-glycerol 3-phosphate) by esterifying an acyl-group to the sn-2 position of the glycerol backbone. Next, magnesium-dependent phosphatidate phosphatase catalyzes the conversion of phosphatidic acid into diacylglycerol. Last, the enzyme diacylglycerol O-acyltransferase synthesizes triacylglycerol from diacylglycerol and a fatty acyl-CoA.

## References
PMID 18238778, PMID 21873652, PMID 16214399, PMID 8944226, PMID 24549054, PMID 7772607, PMID 14702039, PMID 17974005

Pathway: De Novo Triacylglycerol Biosynthesis TG(22:0/i-22:0/21:0) (SMP0036779, PW037681)